1261062.4 (emmamglass/bacterialvaginosis_interactions): Peptidoglycan biosynthesis
Organism: Gardnerella pickettii JCP8017A
8 reactions and 7 genes.
The model file names no subsystems; reactions are grouped by the subsystem or pathway that their identifiers have in BiGG, VMH, KEGG or MetaCyc, so a group may be only a fragment of its pathway.
Identifiers like slac:SKTS_14590 are KEGG genes, often of other species, which seem to stand in for this genome's matching genes.

reaction | equation | compartment | EC | gene rule | PMID
Udp-N-Acetylmuramoyl-L-Alanyl-D-Glutamyl-L-Lysine:Alanyl-D-Alanine Ligase (Adp-Forming) | UDP-N-acetylmuramoyl-L-alanyl-D-glutamyl-L-lysine + ATP + Ala-Ala <=> UDP-N-acetylmuramoyl-L-alanyl-D-glutamyl-L-lysyl-D-alanyl-D-alanine + ADP + Phosphate + H+ | cytosol | 6.3.2.10 | slac:SKTS_14590 or gvh:HMPREF9231_1087 | -
Undecaprenyl-diphosphate phosphohydrolase | Bactoprenyl diphosphate + H2O => Phosphate + 2 H+ + Undecaprenylphosphate | cytosol | 3.6.1.27 | sgg:SGGBAA2069_c17470 or avc:NCTC10951_01946 | -
Udpmurac(Oyl-L-Ala-D-Gamma-Glu-L-Lys-D-Ala-D-Ala):Undecaprenyl-Phosphate Phospho-N-Acetylmuramoyl-Pentapeptide-Transferase | Undecaprenylphosphate + UDPMurAc(oyl-L-Ala-D-gamma-Glu-L-Lys-D-Ala-D-Ala) <=> MurAc(oyl-L-Ala-D-gamma-Glu-L-Lys-D-Ala-D-Ala)-diphospho- undecaprenol + UMP | cytosol | 2.7.8.13 | gvh:HMPREF9231_1086 | -
Udp-N-Acetylmuramoyl-L-Alanyl-Gamma-D-Glutamyl-Meso-2,6-Diaminopimeloyl-D-Alanyl-D-Alanine:Undecaprenyl-Phosphate Phospho-N-Acetylmuramoyl-Pentapeptide-Transferase | Undecaprenylphosphate + UDP-N-acetylmuramoyl-L-alanyl-D-glutamyl-6-carboxy-L-lysyl-D-alanyl- D-alanine <=> UMP + Undecaprenyl-diphospho-N-acetylmuramoyl-L-alanyl-D-glutamyl-meso-2-6-diaminopimeloyl-D-alanyl-D-alanine | cytosol | 2.7.8.13 | gvh:HMPREF9231_1086 | -
Udp-N-Acetyl-D-Glucosamine:Undecaprenyl-Diphospho-N-Acetylmuramoyl-L-Alanyl-Gamma-D-Glutamyl-Meso-2,6-Diaminopimeloyl-D-Alanyl-D-Alanine 4-Beta-N-Acetylglucosaminlytransferase | Undecaprenyl-diphospho-N-acetylmuramoyl-L-alanyl-D-glutamyl-meso-2-6-diaminopimeloyl-D-alanyl-D-alanine + UDP-N-acetylglucosamine <=> Undecaprenyl-diphospho-N-acetylmuramoyl--N-acetylglucosamine-L-ala-D-glu-meso-2-6-diaminopimeloyl-D-ala-D-ala + UDP | cytosol | 2.4.1.227 | lxy:O159_16300 or gvh:HMPREF9231_1083 | -
Udp-N-Acetyl-D-Glucosamine:N-Acetyl-Alpha-D-Muramyl(Oyl-L-Ala-Gamma-D-Glu-L-Lys-D-Ala-D-Ala)-Diphosphoundecaprenol 4-Beta-N-Acetylglucosaminlytransferase | MurAc(oyl-L-Ala-D-gamma-Glu-L-Lys-D-Ala-D-Ala)-diphospho- undecaprenol + UDP-N-acetylglucosamine <=> Undecaprenyl-diphospho-N-acetylmuramoyl-(N-acetylglucosamine)-L-alanyl-gamma-D-glutamyl-L-lysyl-D-alanyl-D-alanine + UDP | cytosol | 2.4.1.227 | lxy:O159_16300 or gvh:HMPREF9231_1083 | -
UDP-N-acetylmuramoyl-L-alanyl-D-glutamate:L-lysine ligase | ATP + L-Lysine + UDP-N-acetylmuramoyl-L-alanyl-D-glutamate => UDP-N-acetylmuramoyl-L-alanyl-gamma-D-glutamyl-L-lysine + ADP + Phosphate + H+ | cytosol | 6.3.2.7 | - | -
UDP-N-acetylmuramoyl-L-alanyl-D-glutamyl-L-lysine:alanyl-D-alanine | ATP + Ala-Ala + UDP-N-acetylmuramoyl-L-alanyl-gamma-D-glutamyl-L-lysine => UDPMurAc(oyl-L-Ala-D-gamma-Glu-L-Lys-D-Ala-D-Ala) + ADP + Phosphate + H+ | cytosol | 6.3.2.10 | - | -